rsol (cdanielmachado/carveme): Aromatic Compounds Degradation, B Ketoadipate pathway
Organism: an organism or community that the file does not name
18 reactions and 17 genes.
The model file names no subsystems; reactions are grouped by the subsystem or pathway that their identifiers have in BiGG, VMH, KEGG or MetaCyc, so a group may be only a fragment of its pathway.

reaction | equation | compartment | EC | gene rule | PMID
4-Coumarate:Coa Ligase (AMP-Forming) | ATP + CoA + Trans 4 Hydroxycinnamate -> AMP + Diphosphate + P coumaroyl CoA C30H38N7O18P3S1 | cytosol | 6.2.1.12 | WP_011003541.1 | -
Enoyl CoA hydratasealdolase | H2O + P coumaroyl CoA C30H38N7O18P3S1 -> Acetyl-CoA + 4-Hydroxybenzaldehyde | cytosol | - | WP_011003539.1 | -
4 hydroxybenzoate NADPHoxygen oxidoreductase  3 hydroxylating | 4-Hydroxybenzoate + H+ + NADPH + O2 -> H2O + NADP+ + 3,4-Dihydroxybenzoate | cytosol | 1.14.13.33 | WP_011002169.1 | -
Protocatechuate 3 4 dioxygenase | O2 + 3,4-Dihydroxybenzoate -> 2 H+ + Cis,cis-Butadiene-1,2,4-tricarboxylate | cytosol | 1.13.11.3 | WP_011001390.1 and WP_019718855.1 | -
MUCCY kt | H+ + Cis,cis-Butadiene-1,2,4-tricarboxylate -> 4-Carboxymuconolactone | cytosol | 5.5.1.2 | WP_011002178.1 | -
4CMLCL kt | H+ + 4-Carboxymuconolactone -> CO2 + 5-Oxo-4,5-dihydrofuran-2-acetate | cytosol | 4.1.1.44 | WP_011002176.1 | -
3-oxoadipate enol-lactone hydrolase | H2O + 5-Oxo-4,5-dihydrofuran-2-acetate -> H+ + 3-Oxoadipate | cytosol | 3.1.1.24 | WP_011002177.1 | -
3-oxoadipate CoA-transferase | Succinyl-CoA + 3-Oxoadipate -> 3-Oxoadipyl-CoA + Succinate | cytosol | 2.8.3.6 | WP_011002180.1 and WP_011002181.1 | -
Benzoate 1,2-dioxygenase | H+ + NADH + O2 + Benzoate -> NAD+ + Cis-1,2-Dihydroxycyclohexa-3,5-diene-1-carboxylate | cytosol | 1.14.12.10 | WP_011001041.1 or (WP_011001040.1 and WP_011001041.1) or (WP_011001041.1 and WP_011003381.1) | -
1,2-dihydrodihydroxybenzoate dehydrogenase | NAD+ + Cis-1,2-Dihydroxycyclohexa-3,5-diene-1-carboxylate -> CO2 + NADH + Catechol | cytosol | 1.3.1.25 | - | -
Feruloyl coenzyme A synthetase  AMP forming | ATP + CoA + 3,4-Dihydroxy-trans-cinnamate -> AMP + Diphosphate + Caffeoyl-CoA | cytosol | 6.2.1.12 | WP_011003541.1 | -
Enoyl CoA hydratasealdolase | H2O + Caffeoyl-CoA -> Acetyl-CoA + 3,4-dihydroxybenzaldehyde | cytosol | - | WP_011003539.1 | -
VNDH 3 | H2O + NAD+ + 3,4-dihydroxybenzaldehyde -> 2 H+ + NADH + 3,4-Dihydroxybenzoate | cytosol | - | WP_011003540.1 | -
Dehydroshikimate dehydratase | 3-Dehydroshikimate -> H2O + 3,4-Dihydroxybenzoate | cytosol | 4.2.1.118 | WP_011004650.1 | -
Feruloyl coenzyme A synthetase  AMP forming | ATP + CoA + Ferulate -> AMP + Diphosphate + Feruloyl-CoA | cytosol | 6.2.1.34 | WP_011003541.1 | -
Enoyl coa hydratasealdolase | H2O + Feruloyl-CoA -> Acetyl-CoA + Vanillin | cytosol | 4.1.2.41 | WP_011003539.1 | -
VanillinNAD oxidoreductase | H2O + NAD+ + Vanillin -> 2 H+ + NADH + Vanillate | cytosol | 1.2.1.67 | WP_011003540.1 | -
Vanillateoxygen oxidoreductase  demethylating | H+ + NADH + O2 + Vanillate -> Formaldehyde + H2O + NAD+ + 3,4-Dihydroxybenzoate | cytosol | 1.14.13.82 | WP_011003536.1 and WP_011003537.1 | -

Genes: WP_011002180.1, WP_011002181.1, WP_011003541.1, WP_011002176.1, WP_011002169.1, WP_011001041.1, WP_011001040.1, WP_011003381.1, WP_011003539.1, WP_011004650.1, WP_011002178.1, WP_011002177.1, WP_011001390.1, WP_019718855.1, WP_011003540.1, WP_011003536.1, WP_011003537.1